Pyrimidine metabolism in Gardnerella vaginalis
Subsystem of 2702.168 (emmamglass/ProbioticsAndWomensHealth), a genome-scale metabolic model of Gardnerella vaginalis. It holds 33 reactions and 34 genes.
The model file names no subsystems; reactions are grouped by the subsystem or pathway that their identifiers have in BiGG, VMH, KEGG or MetaCyc, so a group may be only a fragment of its pathway.
The model names genes by KEGG entries, such as gvg:HMPREF0421_21148. These are probably homologs, not this organism's own genes.

1. ATP:pseudouridine 5'-phosphotransferase (rxn02375_c), EC 2.7.1.83
   Pseudouridine + ATP <=> Pseudouridine 5'-phosphate + ADP + H+  (cytosol)
   Genes: gvg:HMPREF0421_21148

2. Cytidylate Kinase (rxn27766_c), EC 2.7.4.14, 2.7.4.25
   CMP + ATP + H+ <=> CDP + ADP  (cytosol)
   Genes: ske:Sked_19860

3. 2'-Deoxycytidine diphosphate:oxidized-thioredoxin 2'-oxidoreductase (rxn30430_c), EC 1.17.4.1
   CDP + trdrd <=> H2O + dCDP + trdox  (cytosol)
   Genes: jpo:G7058_09485 or gvh:HMPREF9231_0189 or gva:HMPREF0424_0176 or mev:Metev_0772

4. Cytidylate Kinase (rxn28376_c), EC 2.7.4.14, 2.7.4.25
   dCMP + ATP + H+ <=> dCDP + ADP  (cytosol)
   Genes: ske:Sked_19860

5. Atp:Dcdp Phosphotransferase (rxn01673_c), EC 2.7.4.6
   ATP + dCDP <=> ADP + dCTP  (cytosol)

6. Dctp Deaminase (rxn32567_c), EC 3.5.4.13
   dCTP + H2O + H+ <=> NH3 + dUTP  (cytosol)
   Genes: gvh:HMPREF9231_0072

7. Dutp Pyrophosphatase (rxn32257_c), EC 3.6.1.19, 3.6.1.23
   dUTP + H2O => dUMP + PPi + 2 H+  (cytosol)
   Genes: gvh:HMPREF9231_1158 or cst:CLOST_0588 or gvg:HMPREF0421_20624

8. 5,10-Methylenetetrahydrofolate:dUMP C-methyltransferase (rxn32556_c), EC 2.1.1.45
   5-10-Methylenetetrahydrofolate + dUMP => dTMP + Dihydrofolate  (cytosol)
   Genes: gvg:HMPREF0421_20547

9. Thymidylate Kinase (rxn33672_c), EC 2.7.4.12, 2.7.4.13, 2.7.4.9
   ATP + H+ + dTMP <=> dTDP + ADP  (cytosol)
   Genes: gvh:HMPREF9231_1283

10. 5'-nucleotidase (dTMP) (rxn29955_c), EC 3.1.3.35, 3.1.3.5
   H2O + dTMP => Thymidine + Phosphate  (cytosol)
   Genes: bih:BIP78_1623

11. ATP:dUMP phosphotransferase (rxn30447_c), EC 2.7.4.4, 2.7.4.9
   ATP + H+ + dUMP <=> dUDP + ADP  (cytosol)
   Genes: gvh:HMPREF9231_1283

12. 2'-Deoxyuridine 5'-diphosphate:oxidized-thioredoxin (rxn30431_c), EC 1.17.4.1
   UDP + trdrd <=> H2O + dUDP + trdox  (cytosol)
   Genes: jpo:G7058_09485 or gvh:HMPREF9231_0189 or gva:HMPREF0424_0176 or mev:Metev_0772

13. Thioredoxin Reductase (Nadph) (rxn32758_c), EC 1.6.4.5, 1.8.1.9
   trdox + NADPH + H+ <=> trdrd + NADP  (cytosol)
   Genes: psyh:D0S48_18060 or tsm:ASU32_13775 or cmr:Cycma_1744 or gvg:HMPREF0421_20118

14. 5'-Nucleotidase (Dump) (rxn29956_c), EC 3.1.3.5
   H2O + dUMP => Phosphate + Deoxyuridine  (cytosol)
   Genes: bih:BIP78_1623

15. deoxyuridine:orthophosphate 2-deoxy-D-ribosyltransferase (rxn01799_c), EC 2.4.2.1, 2.4.2.23, 2.4.2.3
   Deoxyuridine + Phosphate <=> Uracil + deoxyribose-1-phosphate  (cytosol)
   Genes: psyt:DSAG12_03462

16. Uridine:Phosphate Alpha-D-Ribosyltransferase (rxn01366_c), EC 2.4.2.2, 2.4.2.3
   Uridine + Phosphate <=> Uracil + Ribose 1-phosphate  (cytosol)
   Genes: psyt:DSAG12_03462

17. UMP diphosphorylase (rxn29942_c), EC 2.4.2.9
   Uracil + PRPP => PPi + H+ + UMP  (cytosol)
   Genes: gvg:HMPREF0421_20089

18. Ump Kinase (rxn32095_c), EC 2.7.4.14, 2.7.4.22, 2.7.4.4
   UMP + ATP + H+ <=> ADP + UDP  (cytosol)
   Genes: ske:Sked_19860 or gvg:HMPREF0421_20809

19. Rxnqt-4150 (rxn31059_c), EC 3.1.3.5
   H2O + UMP => Phosphate + Uridine  (cytosol)
   Genes: bih:BIP78_1623

20. CARBPSYN-RXN (rxn38060_c), EC 6.3.5.5
   H2O + 2 ATP + L-Glutamine + H2CO3 => Carbamoylphosphate + 2 ADP + Phosphate + L-Glutamate + 2 H+  (cytosol)
   Genes: gvg:HMPREF0421_20758 or haxi:HAALTHF_04080n or gvg:HMPREF0421_20757

21. ASPCARBTRANS-RXN (rxn35448_c), EC 2.1.3.2
   L-Aspartate + Carbamoylphosphate => N-Carbamoyl-L-aspartate + Phosphate + H+  (cytosol)
   Genes: gvg:HMPREF0421_20748

22. Dihydroorotase (rxn35449_c), EC 3.5.2.3
   H+ + N-Carbamoyl-L-aspartate <=> H2O + S-Dihydroorotate  (cytosol)
   Genes: gvg:HMPREF0421_20749

23. (S)-Dihydroorotate:Nad+ Oxidoreductase (rxn01361_c), EC 1.3.1.14, 1.3.3.2
   S-Dihydroorotate + NAD <=> Orotate + NADH + H+  (cytosol)
   Genes: gvg:HMPREF0421_20752

24. (S)-dihydroorotate:quinone oxidoreductase (rxn31423_c), EC 1.3.5.2
   Chinone + S-Dihydroorotate <=> Quinol + Orotate  (cytosol)
   Genes: gvh:HMPREF9231_1161

25. OPRT (rxn38243_c), EC 2.4.2.10
   PPi + H+ + Orotidylic acid <=> PRPP + Orotate  (cytosol)
   Genes: bla:BLA_0674 or gva:HMPREF0424_0921

26. ODCase (rxn38244_c), EC 4.1.1.23
   Orotidylic acid + H+ => CO2 + UMP  (cytosol)
   Genes: gvg:HMPREF0421_20750 or gvg:HMPREF0421_20759

27. P1,P4-Bis(5'-Uridyl)-Tetraphosphate Uridylohydrolase (rxn00714_c), EC 3.6.1.17
   UppppU + H2O => UTP + H+ + UMP  (cytosol)
   Genes: pas:Pars_2202

28. CTP synthase (rxn33242_c), EC 6.3.4.2
   H2O + ATP + L-Glutamine + UTP => ADP + Phosphate + L-Glutamate + CTP + 2 H+  (cytosol)
   Genes: gvg:HMPREF0421_21084

29. CTP aminohydrolase (rxn00407_c), EC 3.5.4.13
   H2O + CTP + H+ <=> NH3 + UTP  (cytosol)
   Genes: gvh:HMPREF9231_0072

30. Utp:Ammonia Ligase (Adp-Forming) (rxn32058_c), EC 6.3.4.2
   ATP + NH3 + UTP => ADP + Phosphate + CTP + 2 H+  (cytosol)
   Genes: gvg:HMPREF0421_21084

31. 5'-Nucleotidase (Dcmp) (rxn29952_c), EC 3.1.3.-, 3.1.3.5
   H2O + dCMP => Deoxycytidine + Phosphate  (cytosol)
   Genes: bih:BIP78_1623

32. Cytidine-5'-Monophosphate Phosphohydrolase (rxn32982_c), EC 3.1.3.5, 3.1.3.91
   H2O + CMP => Cytidine + Phosphate  (cytosol)
   Genes: bih:BIP78_1623

33. Cytidine-5'-Monophosphate Phosphoribohydrolase (rxn15049_c), EC 3.2.2.10
   H2O + CMP <=> Cytosine + alpha-D-Ribose 5-phosphate  (cytosol)
   Genes: prag:EKN56_03970